blankName (QuantitativeBiology/ai-hackathon-humangem): Lysine metabolism
Organism: Homo sapiens
42 reactions and 49 genes.

1. L-2-aminoadipate:2-oxoglutarate aminotransferase, EC 2.6.1.39
   2-oxoadipate + glutamate <-> AKG + L-2-aminoadipate  (cytosol)
   Genes: AADAT
   Evidence: PMID 8087205

2. N6,N6,N6-Trimethyl-L-lysine,2-oxoglutarate:oxygen oxidoreductase (3-hydroxylating), EC 1.14.11.8
   AKG + N6,N6,N6-trimethyl-L-lysine + O2 -> 3-hydroxy-N6,N6,N6-trimethyl-L-lysine + CO2 + succinate  (cytosol)
   Genes: TMLHE

3. MAR06980, EC 2.1.2.1
   3-hydroxy-N6,N6,N6-trimethyl-L-lysine + H+ -> 4-trimethylammoniobutanal + glycine  (cytosol)
   Genes: SHMT2

4. 4-Trimethylammoniobutanal:NAD+ 1-oxidoreductase, EC 1.2.1.47
   4-trimethylammoniobutanal + H2O + NAD+ -> gamma-butyrobetaine + 2 H+ + NADH  (cytosol)
   Genes: ALDH9A1

5. 4-Trimethylammoniobutanoate,2-oxoglutarate:oxygen oxidoreductase (3-hydroxylating), EC 1.4.11.1
   AKG + gamma-butyrobetaine + O2 -> CO2 + L-carnitine + succinate  (cytosol)
   Genes: BBOX1

6. [procollagen]-L-lysine,2-oxoglutarate:oxygen oxidoreductase (5-hydroxylating), EC 1.14.11.4
   [protein]-L-lysine + AKG + O2 -> CO2 + procollagen-5-hydroxy-L-lysine + succinate  (cytosol)
   Genes: PLOD1 or PLOD3 or PLOD2

7. UDP-alpha-D-galactose:procollagen-5-hydroxy-L-lysine D-galactosyltransferase, EC 2.4.1.50
   procollagen-5-hydroxy-L-lysine + UDP-galactose -> 5-(D-galactosyloxy)-L-lysine-procollagen + H+ + UDP  (cytosol)
   Genes: PLOD3 or COLGALT1 or COLGALT2

8. UDPglucose:5-(D-galactosyloxy)-L-lysine-procollagen D-glucosyltransferase, EC 2.4.1.66
   5-(D-galactosyloxy)-L-lysine-procollagen + UDP-glucose -> 1,2-D-glucosyl-5-D-(galactosyloxy)-L-lysine-procollagen + H+ + UDP  (cytosol)
   Genes: PLOD3

9. (S)-2-amino-6-oxohexanoate hydro-lyase (spontaneous), EC 1.14.17.1
   1-piperideine-6-carboxylate + H+ + H2O <-> 2-aminoadipate 6-semialdehyde  (cytosol)
   Evidence: PMID 3443096, 3443096, 7759508, 7759508, 9763470, 3443096, 7759508, 3443096, 9763470, 7759508, 3443096, 9763470, 7759508, 9763470, 3443096, 9763470, 7759508, 3443096, 3443096, 9763470, 7759508, 9763470, 7759508, 3443096, 9763470, 7759508, 3443096, 9763470, 7759508, 9763470

10. L-2-aminoadipate-6-semialdehyde:NAD+ 6-oxidoreductase, EC 1.2.1.31
   2-aminoadipate 6-semialdehyde + H2O + NAD+ -> 2 H+ + L-2-aminoadipate + NADH  (cytosol)
   Genes: ALDH7A1
   Evidence: PMID 2160277

11. L-lysine:oxygen 2-oxidoreductase (deaminating)
   FAD + H2O + lysine -> 6-amino-2-oxohexanoate + FADH2 + H+ + NH3  (peroxisome)

12. MAR08018
   6-amino-2-oxohexanoate -> delta1-piperideine-2-carboxylate + H2O  (peroxisome)

13. L-pipecolate:NAD+ 2-oxidoreductase
   delta1-piperideine-2-carboxylate + H+ + NADH -> L-pipecolate + NAD+  (peroxisome)

14. L-Pipecolate:oxygen 1,6-oxidoreductase, EC 1.5.3.1, 1.5.3.7
   FAD + L-pipecolate -> 1-piperideine-6-carboxylate + FADH2 + H+  (peroxisome)
   Genes: PIPOX

15. MAR08025, EC 2.1.1.43
   [protein]-L-lysine + SAM -> H+ + histone-N6-methyl-L-lysine + SAH  (nucleus)
   Genes: (KMT2C and KMT2B) or (KMT2C and KMT2D) or SETD1A or SUV39H1 or DOT1L or EZH2 or EZH1 or NSD2 or KMT5B or ASH1L or KMT2A or KMT5C or SETDB2 or SETD1B or SETDB1 or SETD7 or NSD3 or SUV39H2 or NSD1 or SETMAR or EHMT1 or SETD2 or KMT5A or EHMT2

16. S-Adenosyl-L-methionine:histone-L-lysine N6-methyltransferase, EC 2.1.1.43
   H+ + histone-N6-methyl-L-lysine + SAH <-> histone-L-lysine + SAM  (nucleus)
   Genes: (KMT2C and KMT2B) or (KMT2C and KMT2D) or SETD1A or SUV39H1 or DOT1L or EZH2 or EZH1 or NSD2 or KMT5B or ASH1L or KMT2A or KMT5C or SETDB2 or SETD1B or SETDB1 or SETD7 or NSD3 or SUV39H2 or NSD1 or SETMAR or EHMT1 or SETD2 or KMT5A or SMYD3 or EHMT2

17. MAR08026, EC 2.1.1.43
   histone-N6-methyl-L-lysine + SAM -> [protein]-N6,N6-dimethyl-L-lysine + H+ + SAH  (nucleus)
   Genes: (KMT2C and KMT2B) or (KMT2C and KMT2D) or SETD1A or SUV39H1 or DOT1L or EZH2 or EZH1 or NSD2 or KMT5B or ASH1L or KMT2A or KMT5C or SETDB2 or SETD1B or SETDB1 or SETD7 or NSD3 or SUV39H2 or NSD1 or SETMAR or EHMT1 or SETD2 or KMT5A or EHMT2

18. S-adenosyl-L-methionine:cytochrome-c-L-lysine N6-methyltransferase, EC 2.1.1.43
   [protein]-N6,N6-dimethyl-L-lysine + SAM -> [protein]-N6,N6,N6-trimethyl-L-lysine + H+ + SAH  (nucleus)
   Genes: (KMT2C and KMT2B) or (KMT2C and KMT2D) or SETD1A or SUV39H1 or DOT1L or EZH2 or EZH1 or NSD2 or KMT5B or ASH1L or KMT2A or KMT5C or SETDB2 or SETD1B or SETDB1 or SETD7 or NSD3 or SUV39H2 or NSD1 or SETMAR or EHMT1 or SETD2 or KMT5A or EHMT2

19. MAR08029, EC 3.4.21.89, 3.4.-.-
   [protein]-N6,N6,N6-trimethyl-L-lysine + H2O -> H+ + N6,N6,N6-trimethyl-L-lysine + [protein]  (endoplasmic reticulum)
   Genes: SPCS1 and SPCS2 and SPCS3 and SEC11A and SEC11C

20. Glycine Hydroxymethyltransferase, Mitochondrial, EC 2.1.2.1
   H+ + 3-hydroxy-N6,N6,N6-trimethyl-L-lysine -> glycine + 4-trimethylammoniobutanal  (mitochondria)
   Genes: SHMT2
   Evidence: PMID 627563

21. Hydroxylation of 2-Oxoadipate, EC 1.1.1.172
   2-oxoadipate + H+ + NADH <-> NAD+ + 2-Hydroxyadipic Acid  (cytosol)
   Evidence: PMID 21962087

22. Hydrolysis of Acetyl-Lysine, EC 3.5.1.17
   H2O + Acetyl-L-Lysine <-> acetate + lysine  (cytosol)
   Evidence: PMID 21962087

23. MAR06974
   [protein] + lysine -> [protein]-L-lysine + H2O  (cytosol)

24. MAR06975, EC 2.1.1.43
   [protein]-L-lysine + SAM -> [protein]-N6-methyl-L-lysine + H+ + SAH  (cytosol)
   Genes: (KMT2C and KMT2B) or (KMT2C and KMT2D) or SETD1A or SUV39H1 or DOT1L or NSD2 or KMT5B or ASH1L or KMT2A or KMT5C or SETDB2 or SETD1B or SETDB1 or SETD7 or NSD3 or SUV39H2 or NSD1 or SETMAR or EHMT1 or SETD2 or KMT5A or SMYD3 or EHMT2

25. S-adenosyl-L-methionine:cytochrome-c-L-lysine N6-methyltransferase, EC 2.1.1.43
   [protein]-N6-methyl-L-lysine + SAM -> [protein]-N6,N6-dimethyl-L-lysine + H+ + SAH  (cytosol)
   Genes: (KMT2C and KMT2B) or (KMT2C and KMT2D) or SETD1A or SUV39H1 or DOT1L or NSD2 or KMT5B or ASH1L or KMT2A or KMT5C or SETDB2 or SETD1B or SETDB1 or SETD7 or NSD3 or SUV39H2 or NSD1 or SETMAR or EHMT1 or SETD2 or KMT5A or SMYD3 or EHMT2

26. S-adenosyl-L-methionine:cytochrome-c-L-lysine N6-methyltransferase, EC 2.1.1.43
   [protein]-N6,N6-dimethyl-L-lysine + SAM -> [protein]-N6,N6,N6-trimethyl-L-lysine + H+ + SAH  (cytosol)
   Genes: (KMT2C and KMT2B) or (KMT2C and KMT2D) or SETD1A or SUV39H1 or DOT1L or NSD2 or KMT5B or ASH1L or KMT2A or KMT5C or SETDB2 or SETD1B or SETDB1 or SETD7 or NSD3 or SUV39H2 or NSD1 or SETMAR or EHMT1 or SETD2 or KMT5A or SMYD3 or EHMT2

27. MAR06978, EC 3.4.21.89, 3.4.-.-
   [protein]-N6,N6,N6-trimethyl-L-lysine + H2O -> [protein] + H+ + N6,N6,N6-trimethyl-L-lysine  (cytosol)
   Genes: SPCS1 and SPCS2 and SPCS3 and SEC11A and SEC11C

28. Formation of Homocitrulline, EC 2.1.3.8
   carbamoyl-phosphate + lysine <-> H+ + Pi + Homocitrulline  (cytosol)
   Evidence: PMID 21962087

29. Acetylation of Lysine
   acetyl-CoA + lysine -> CoA + H+ + Acetyl-L-Lysine  (mitochondria)
   Evidence: PMID 21962087

30. N6-(L-1,3-Dicarboxypropyl)-L-lysine:NADP+ oxidoreductase (L-lysine-forming), EC 1.5.1.8
   AKG + H+ + lysine + NADPH -> H2O + NADP+ + saccharopine  (mitochondria)
   Genes: AASS

31. N6-(L-1,3-Dicarboxypropyl)-L-lysine:NAD+ oxidoreductase, EC 1.5.1.9
   H2O + NAD+ + saccharopine -> 2-aminoadipate 6-semialdehyde + glutamate + H+ + NADH  (mitochondria)
   Genes: AASS or SCCPDH
   Evidence: PMID 235294, 4774398

32. L-2-aminoadipate-6-semialdehyde:NAD+ 6-oxidoreductase, EC 1.2.1.31
   2-aminoadipate 6-semialdehyde + H2O + NAD+ -> 2 H+ + L-2-aminoadipate + NADH  (mitochondria)
   Genes: ALDH7A1

33. L-2-aminoadipate:2-oxoglutarate aminotransferase, EC 2.6.1.39
   2-oxoadipate + glutamate <-> AKG + L-2-aminoadipate  (mitochondria)
   Genes: AADAT
   Evidence: PMID 8087205

34. N6-(L-1,3-Dicarboxypropyl)-L-lysine:NADP+ oxidoreductase, EC 1.5.1.10
   H2O + NADP+ + saccharopine -> 2-aminoadipate 6-semialdehyde + glutamate + H+ + NADPH  (mitochondria)
   Genes: AASS
   Evidence: PMID 2117549

35. 2-Oxoadipate:lipoamde 2-oxidoreductase(decarboxylating and acceptor-succinylating), EC 1.2.4.2
   lipoamide + 2-(4-carboxy-1-hydroxybutyl)thiamine diphosphate -> S-glutaryldihydrolipoamide + thiamin-PP  (mitochondria)
   Genes: (OGDH and DLST) or (DHTKD1 and DLST)
   Evidence: PMID 28757203, 32160276

36. Glutaryl-CoA:dihydrolipoamide S-succinyltransferase, EC 2.3.1.61
   CoA + S-glutaryldihydrolipoamide -> dihydrolipoamide + glutaryl-CoA  (mitochondria)
   Genes: DLST
   Evidence: PMID 9620315, 28757203, 32160276

37. Acyl Coenzyme A Dehydrogenase for Glutaryl Coenzyme A, Forming Trans-Delta-2-Glutaryl Coenzyme A
   FAD + glutaryl-CoA -> FADH2 + Trans-Delta-2-Glutaryl Coenzyme A  (mitochondria)
   Evidence: PMID 16573641, 18348873, 16111821
   Note: https://www.springer.com/gp/book/9789400957800

38. Acyl Coenzyme A Dehydrogenase for Glutaryl Coenzyme A, Forming 3-Hydroxy-Glutaryl Coenzyme A
   H2O + Trans-Delta-2-Glutaryl Coenzyme A -> 3-Hydroxy-Glutaryl Coenzyme A  (mitochondria)
   Genes: AUH
   Evidence: PMID 16573641, 18348873, 16111821
   Note: https://www.springer.com/gp/book/9789400957800

39. Formation of 3-Hydroxy-Glutarate
   H2O + 3-Hydroxy-Glutaryl Coenzyme A -> CoA + H+ + 3-Hydroxy-Glutarate  (mitochondria)
   Evidence: PMID 16573641, 18348873, 16111821
   Note: https://www.springer.com/gp/book/9789400957800

40. Formation of Glutaconyl Coenzyme A
   FAD + glutaryl-CoA -> FADH2 + Glutaconyl Coenzyme A  (mitochondria)
   Evidence: PMID 16573641, 18348873, 16111821, 15922108
   Note: https://www.springer.com/gp/book/9789400957800

41. Formation of Glutaconic Acid
   H2O + Glutaconyl Coenzyme A -> CoA + H+ + Glutaconate  (mitochondria)
   Evidence: PMID 16573641, 18348873, 16111821, 15922108
   Note: https://www.springer.com/gp/book/9789400957800

42. MAR20173, EC 1.2.4.-
   2-oxoadipate + H+ + thiamin-PP -> CO2 + 2-(4-carboxy-1-hydroxybutyl)thiamine diphosphate  (mitochondria)
   Genes: OGDH or DHTKD1
   Evidence: PMID 29752936